KBase model GCF_000832305.1: Transport, extracellular
Organism: Cupriavidus basilensis
4 reactions and 5 genes.
The model file names no subsystems; reactions are grouped by the subsystem or pathway that their identifiers have in BiGG, VMH, KEGG or MetaCyc, so a group may be only a fragment of its pathway.

1. calcium transport in/out via proton antiporter, EC 2.A.19.-.-
   Ca2+ [cytosol] + H+ [extracellular space] <-> Ca2+ [extracellular space] + H+ [cytosol]
   Genes: RR42_RS27465

2. L-lactate reversible transport via proton symport
   H+ [extracellular space] + L-Lactate [extracellular space] <-> H+ [cytosol] + L-Lactate [cytosol]
   Genes: RR42_RS14610 and RR42_RS21280

3. L-lysine reversible transport via proton symport
   L-Lysine [extracellular space] + H+ [extracellular space] <-> L-Lysine [cytosol] + H+ [cytosol]
   Genes: RR42_RS11100

4. phosphate transport in/out via three Na+ symporter, EC 2.A.58.-.-
   Phosphate [extracellular space] + 3 Na+ [extracellular space] <-> Phosphate [cytosol] + 3 Na+ [cytosol]
   Genes: RR42_RS02130